MIT1002_PriorityList_SEED_model (C-CoMP-STC/GEM-mit1002): Folate biosynthesis
Organism: Alteromonas macleodii
15 reactions and 18 genes.
The model file names no subsystems; reactions are grouped by the subsystem or pathway that their identifiers have in BiGG, VMH, KEGG or MetaCyc, so a group may be only a fragment of its pathway.

1. chorismate:L-glutamine aminotransferase (rxn01257_c0), EC 2.6.1.85
   L-Glutamine + Chorismate <-> L-Glutamate + ADC  (cytosol_0)
   Genes: MIT1002_02008 or MIT1002_00439

2. 7,8-dihydropteroate:L-glutamate ligase (ADP-forming) (rxn01603_c0), EC 6.3.2.12, 6.3.2.17
   ATP + L-Glutamate + Dihydropteroate -> ADP + Phosphate + H+ + Dihydrofolate  (cytosol_0)
   Genes: MIT1002_02527

3. 4-amino-4-deoxychorismate pyruvate-lyase (rxn03841_c0), EC 4.1.3.38
   ADC -> Pyruvate + H+ + ABEE  (cytosol_0)
   Genes: MIT1002_01736

4. 2 amino 4 hydroxy 6 hydroxymethyl 7 8 dihydropteridine diphosphate 4 aminobenzoate 2 amino 4 hydroxydihydropteridine 6 methenyltransferase (rxn02201_c0), EC 2.5.1.15
   ABEE + 2-Amino-4-hydroxy-6-hydroxymethyl-7-8-dihydropteridinediphosphate -> PPi + H+ + Dihydropteroate  (cytosol_0)
   Genes: MIT1002_01866

5. 2 amino 4 hydroxy 6 hydroxymethyl 7 8 dihydropteridine 4 aminobenzoate 2 amino 4 hydroxydihydropteridine 6 methenyltransferase (rxn02200_c0), EC 2.5.1.15
   ABEE + 6-hydroxymethyl dihydropterin <-> H2O + Dihydropteroate  (cytosol_0)
   Genes: MIT1002_01866

6. GTP 8 9 hydrolase (rxn00302_c0), EC 3.5.4.16
   H2O + GTP -> Formamidopyrimidine nucleoside triphosphate  (cytosol_0)
   Genes: MIT1002_03758 or MIT1002_03861

7. formamidopyrimidine nucleoside triphosphate amidohydrolase (rxn03419_c0), EC 3.5.4.16
   H2O + Formamidopyrimidine nucleoside triphosphate <-> Formate + H+ + 2,5-Diaminopyrimidine nucleoside triphosphate  (cytosol_0)
   Genes: MIT1002_03861 or MIT1002_03758

8. 2 5 Diaminopyrimidine nucleoside triphosphate mutase (rxn03421_c0), EC 3.5.4.16
   2,5-Diaminopyrimidine nucleoside triphosphate <-> 2,5-Diamino-6-(5'-triphosphoryl-3',4'-trihydroxy-2'-oxopentyl)- amino-4-oxopyrimidine  (cytosol_0)
   Genes: MIT1002_03758 or MIT1002_03861

9. 2 Amino 4 hydroxy 6 erythro 1 2 3 trihydroxypropyl dihydropteridine triphosphate hydrolase (rxn03174_c0), EC 3.5.4.16
   2,5-Diamino-6-(5'-triphosphoryl-3',4'-trihydroxy-2'-oxopentyl)- amino-4-oxopyrimidine -> H2O + 7,8-Dihydroneopterin 3'-triphosphate  (cytosol_0)
   Genes: MIT1002_03861 or MIT1002_03758

10. Dihydroneopterin triphosphate pyrophosphatase (rxn03173_c0), EC 3.6.1.-, 3.6.1.67
   H2O + 7,8-Dihydroneopterin 3'-triphosphate -> PPi + 2 H+ + Dihydroneopterin phosphate  (cytosol_0)
   Genes: MIT1002_01330

11. 2 amino 4 hydroxy 6 erythro 1 2 3 trihydroxypropyl dihydropteridine triphosphate lyase (rxn02986_c0), EC 4.2.3.12
   7,8-Dihydroneopterin 3'-triphosphate <-> Triphosphate + 6-Pyruvoyltetrahydropterin  (cytosol_0)
   Genes: MIT1002_01984

12. 2 Amino 4 hydroxy 6 erythro 1 2 3 trihydroxypropyl dihydropteridine triphosphate phosphohydrolase alkaline optimum (rxn03167_c0), EC 3.1.3.1
   3 H2O + 7,8-Dihydroneopterin 3'-triphosphate -> 3 Phosphate + 3 H+ + Dihydroneopterin  (cytosol_0)
   Genes: MIT1002_00601 or MIT1002_03607 or MIT1002_02422 or MIT1002_02829 or MIT1002_03051

13. 2 amino 4 hydroxy 6 D erythro 1 2 3 trihydroxypropyl 7 8 dihydropteridine glycolaldehyde lyase (rxn02504_c0), EC 4.1.2.25
   Dihydroneopterin <-> Glycolaldehyde + 6-hydroxymethyl dihydropterin  (cytosol_0)
   Genes: MIT1002_00741

14. ATP 2 amino 4 hydroxy 6 hydroxymethyl 7 8 dihydropteridine 6 pyrophosphotransferase (rxn02503_c0), EC 2.7.6.3
   ATP + 6-hydroxymethyl dihydropterin -> AMP + H+ + 2-Amino-4-hydroxy-6-hydroxymethyl-7-8-dihydropteridinediphosphate  (cytosol_0)
   Genes: MIT1002_03693 or MIT1002_00742

15. 7 aminomethyl 7 carbaguanine NADP plus oxidoreductase (rxn07436_c0), EC 1.7.1.13
   2 NADP + Base Q <-> 2 NADPH + 3 H+ + 7-Cyano-7-deazaguanine  (cytosol_0)
   Genes: MIT1002_00988